A KEGG organism pathway
Organism: Tateyamaria sp. SN6-1 (Prokaryotes > Bacteria > Alphaproteobacteria > Tateyamaria)
Genes are placed on KEGG's reference pathway by orthology. The organism may not use every step.
Only part of this genome's gene assignments is listed here.

Genes:
- pnp (ACERHN_12065): polyribonucleotide nucleotidyltransferase [K00962; EC 2.7.7.8]
- ruvC (ACERHN_03430): crossover junction endodeoxyribonuclease RuvC [K01159; EC 3.1.21.10]
- dnaG (ACERHN_06625): DNA primase [K02316; EC 2.7.7.101]
- polA (ACERHN_10600): DNA polymerase I [K02335; EC 2.7.7.7]
- dnaE (ACERHN_15000): DNA polymerase III subunit alpha [K02337; EC 2.7.7.7]
- dnaN (ACERHN_09960): DNA polymerase III subunit beta [K02338; EC 2.7.7.7]
- holA (ACERHN_11830): DNA polymerase III subunit delta [K02340; EC 2.7.7.7]
- ACERHN_16325: DNA polymerase III subunit delta' [K02341; EC 2.7.7.7]
- dnaQ (ACERHN_09740): DNA polymerase III subunit epsilon [K02342; EC 2.7.7.7]
- ssb (ACERHN_18050): single-strand DNA-binding protein [K03111]
- recA (ACERHN_19330): recombination protein RecA [K03553]
- recO (ACERHN_04285): DNA repair protein RecO (recombination protein O) [K03584]
- recN (ACERHN_02565): DNA repair protein RecN (Recombination protein N) [K03631]
- recQ (ACERHN_10535): ATP-dependent DNA helicase RecQ [K03654; EC 5.6.2.4]
- recG (ACERHN_19825): ATP-dependent DNA helicase RecG [K03655; EC 5.6.2.4]
- recJ (ACERHN_15895): single-stranded-DNA-specific exonuclease [K07462; EC 3.1.-.-]
- addA (ACERHN_09800): ATP-dependent helicase/nuclease subunit A [K16898; EC 5.6.2.4, 3.1.-.-]

The pathway described above: Homologous recombination - Tateyamaria sp. SN6-1
KEGG pathway taty03440
Class: Genetic Information Processing > Replication and repair
